Unassigned in Bacteroides sp. 3_2_5
Subsystem of AGORA 1.03 Bacteroides sp. 3_2_5, a genome-scale metabolic model of Bacteroides sp. 3_2_5. It holds 4 reactions and 6 genes.

1. Oxaloacetate Decarboxylase (OAADC), EC 1.1.1.38, 1.1.1.40, 4.1.1.3
   H+ + Oxaloacetate -> CO2 + pyruvate  (cytosol)
   Genes: 457392.3.peg.1418 or (457392.3.peg.1673 and 457392.3.peg.1674 and 457392.3.peg.1675) or 457392.3.peg.2016

2. ATP:(R)-Glycerate 3-Phosphotransferase Ec:2.7.1.31 (r0339)
   ATP + D-glycerate -> 3-Phospho-D-glycerate + ADP + H+  (cytosol)

3. Isocitrate:NADP+ Oxidoreductase (Decarboxylating) Ec:1.1.1.42 (r0422)
   Isocitrate + NADP+ <-> oxalatosuccinate(3-) + H+ + NADPH  (cytosol)
   Genes: 457392.3.peg.3032

4. Oxalosuccinate:NADP+ Oxidoreductase (Decarboxylating) Ec:1.1.1.42 (r0082)
   oxalatosuccinate(3-) + H+ -> 2-Oxoglutarate + CO2  (cytosol)
   Genes: 457392.3.peg.3032

Genes: 457392.3.peg.1418, 457392.3.peg.1673, 457392.3.peg.1674, 457392.3.peg.1675, 457392.3.peg.2016, 457392.3.peg.3032